One subsystem of AGORA2 Enterococcus faecium 1230933, a genome-scale metabolic model of Enterococcus faecium 1230933, version 2.01: 8 reactions and 2 genes.

1. adenosylcobinamide amidohydrolase, EC 3.5.1.90
   adenosyl-cobyric acid + 1-Aminopropan-2-ol ⇌ Adenosyl cobinamide + H2O  (cytosol)
   Genes: WP_002292852.1

2. Adenosyl cobinamide kinase, EC 2.7.1.156
   Adenosyl cobinamide + ATP → Adenosyl cobinamide phosphate + ADP + H+  (cytosol)
   Genes: EFPG_RS10450

3. Adenosyl cobinamide phosphate guanyltransferase, EC 2.7.1.156
   Adenosyl cobinamide phosphate + GTP + H+ → Adenosine-GDP-cobinamide + Diphosphate  (cytosol)

4. Adenosylcobalamin 5-phosphate synthase, EC 3.1.3.73
   Adenosine-GDP-cobinamide + N1-(alpha-D-ribosyl)-5,6-dimethylbenzimidazole → Adenosylcobalamin + GMP + H+  (cytosol)

5. Adenosyl cobinamide kinase (GTP), EC 2.7.1.156
   Adenosyl cobinamide + GTP → Adenosyl cobinamide phosphate + GDP + H+  (cytosol)
   Genes: EFPG_RS10450

6. Cobinamide adenyltransferase, EC 2.5.1.17
   ATP + Cobinamide + H+ ⇌ Adenosyl cobinamide + triphosphate(5-)  (cytosol)

7. Oxygen Independent coproporphyrinogen-III oxidase, EC 1.3.99.22
   2 S-Adenosyl-L-methionine + Coproporphyrinogen III → 2 CO2 + 2 5-Deoxyadenosine + 2 L-methionine + Protoporphyrinogen IX  (cytosol)

8. alpha-ribazole 5-phosphate phosphatase, EC 3.1.3.-
   N1-(5-Phospho-alpha-D-ribosyl)-5,6-dimethylbenzimidazole + H2O → phosphate + N1-(alpha-D-ribosyl)-5,6-dimethylbenzimidazole  (cytosol)

Subsystem: Vitamin B12 metabolism